One subsystem of 1122984.13 (emmamglass/PATHGENN), a genome-scale metabolic model of Prevotella intermedia ATCC 25611 = DSM 20706: 3 reactions and 6 genes.
The model file names no subsystems; reactions are grouped by the subsystem or pathway that their identifiers have in BiGG, VMH, KEGG or MetaCyc, so a group may be only a fragment of its pathway.
Gene identifiers with a prefix, such as meku:HUW50_24125, appear to be sequence matches in KEGG and can belong to other species.

1. Sulfatide sulfohydrolase, EC 3.1.6.1, 3.1.6.8
   Sulfatide + H2O <-> Sulfate + H+ + Cerebroside  (cytosol)
   Genes: meku:HUW50_24125

2. Acylneuraminyl hydrolase, EC 3.2.1.18
   Cerebroside + 5-acetamido-3,5-dideoxy-D-glycero-beta-D-galacto-non-2-ulopyranosonate <-> GM4 + H2O  (cytosol)
   Genes: grw:FTO74_06220 or elt:FGE20_10510

3. R06099, EC 3.2.1.23
   LacCer + H2O <-> alpha-D-Galactose + Glucocerebroside  (cytosol)
   Genes: alus:STSP2_02529 or lrs:PX52LOC_03356 or wfu:AXE80_07980

Genes: grw:FTO74_06220, elt:FGE20_10510, meku:HUW50_24125, alus:STSP2_02529, lrs:PX52LOC_03356, wfu:AXE80_07980

Subsystem: Sphingolipid metabolism